742767.3 (emmamglass/ProbioticsAndWomensHealth): genome-scale metabolic model of Dysgonomonas mossii DSM 22836
File 742767.3.sbml in the GitHub repository emmamglass/ProbioticsAndWomensHealth.

The model has 1133 reactions, 1210 metabolites and 961 genes. Metabolites by compartment: cytosol 1163, extracellular 47.
The model file names no subsystems; reactions are grouped by the subsystem or pathway that their identifiers have in BiGG, VMH, KEGG or MetaCyc, so a group may be only a fragment of its pathway.

Subsystems (reactions, genes):
- Reactions with no subsystem: 97, 158
- Purine metabolism: 68, 82
- Pyrimidine metabolism: 58, 40
- Exchange and demand reactions: 48, 0
- Fatty acid biosynthesis: 42, 18
- Transport: 39, 0
- Porphyrin and chlorophyll metabolism: 35, 36
- Arginine and proline metabolism: 27, 28
- Glycolysis / Gluconeogenesis: 24, 44
- Glycine, serine and threonine metabolism: 22, 29
- Cysteine and methionine metabolism: 21, 30
- Glycerophospholipid metabolism: 21, 18
- Alanine, aspartate and glutamate metabolism: 20, 27
- Lipopolysaccharide biosynthesis: 20, 21
- Metabolism of xenobiotics by cytochrome P450: 20, 3
- Phenylalanine, tyrosine and tryptophan biosynthesis: 19, 24
- Galactose metabolism: 18, 23
- Pentose phosphate pathway: 17, 22
- Valine, leucine and isoleucine biosynthesis: 17, 11
- One carbon pool by folate: 17, 15
- Fructose and mannose metabolism: 17, 23
- Amino sugar and nucleotide sugar metabolism: 16, 34
- Ubiquinone and other terpenoid-quinone biosynthesis: 16, 17
- Folate biosynthesis: 16, 18
- Nicotinate and nicotinamide metabolism: 15, 15
- Pantothenate and CoA biosynthesis: 15, 16
- Pyruvate metabolism: 14, 20
- Starch and sucrose metabolism: 14, 44
- Histidine metabolism: 14, 14
- Lysine biosynthesis: 14, 18
- Pentose and glucuronate interconversions: 13, 14
- Vitamin B6 metabolism: 13, 9
- Valine, leucine and isoleucine degradation: 12, 11
- Terpenoid backbone biosynthesis: 12, 11
- Citrate cycle (TCA cycle): 11, 15
- Phenylalanine metabolism: 11, 15
- Thiamine metabolism: 10, 18
- Riboflavin metabolism: 10, 12
- Propanoate metabolism: 9, 9
- Drug metabolism - other enzymes: 8, 10
- Streptomycin biosynthesis: 8, 25
- Chlorocyclohexane and chlorobenzene degradation: 8, 5
- Fatty acid elongation: 8, 2
- Methane metabolism: 7, 11
- Glyoxylate and dicarboxylate metabolism: 6, 11
- Nitrogen metabolism: 6, 11
- Sphingolipid metabolism: 6, 15
- Tryptophan metabolism: 6, 6
- Inositol phosphate metabolism: 6, 14
- Tyrosine metabolism: 6, 7
- Benzoate degradation: 6, 6
- Peptidoglycan biosynthesis: 6, 12
- Glucosinolate biosynthesis: 6, 1
- Selenocompound metabolism: 5, 18
- Sulfur metabolism: 5, 5
- Biotin metabolism: 5, 4
- Glycerolipid metabolism: 5, 11
- Monoterpenoid biosynthesis: 5, 2
- Toluene degradation: 4, 3
- Glutathione metabolism: 4, 11
- Drug metabolism - cytochrome P450: 4, 3
- Biosynthesis of 12-, 14- and 16-membered macrolides: 4, 1
- Primary bile acid biosynthesis: 4, 3
- Steroid biosynthesis: 4, 1
- Caprolactam degradation: 3, 7
- Styrene degradation: 3, 4
- Fluorobenzoate degradation: 3, 3
- Nitrotoluene degradation: 3, 2
- D-Glutamine and D-glutamate metabolism: 3, 3
- Lipoic acid metabolism: 3, 4
- Ascorbate and aldarate metabolism: 2, 2
- Chloroalkane and chloroalkene degradation: 2, 2
- Cyanoamino acid metabolism: 2, 18
- Phenylpropanoid biosynthesis: 2, 19
- Aminobenzoate degradation: 2, 3
- Ether lipid metabolism: 2, 1
- Naphthalene degradation: 2, 1
- Fatty Acid Degradation: 2, 2
- molybdenum cofactor biosynthesis: 2, 4
- Carbon fixation in photosynthetic organisms: 2, 4
- Butirosin and neomycin biosynthesis: 2, 4
- Lysine degradation: 2, 2
- Limonene and pinene degradation: 2, 2
- Xylene degradation: 2, 1
- beta-Alanine metabolism: 2, 2
- Taurine and hypotaurine metabolism: 2, 2
- D-Alanine metabolism: 2, 5
- Butanoate metabolism: 2, 2
- Arachidonic acid metabolism: 2, 3
- dTDP-3-acetamido-alpha-D-fucose biosynthesis: 2, 2
- capsaicin biosynthesis: 2, 0
- Glycosphingolipid biosynthesis - ganglio series: 1, 8
- Biosynthesis of unsaturated fatty acids: 1, 4
- lactose degradation II: 1, 7
- cyanate degradation: 1, 4
- enterobacterial common antigen biosynthesis: 1, 5
- Phosphonate and phosphinate metabolism: 1, 1
- Kdo transfer to lipid IVA III (Chlamydia): 1, 1
- N-Glycan biosynthesis: 1, 5
- C5-Branched dibasic acid metabolism: 1, 2
- Retinol metabolism: 1, 1
- Biosynthesis of ansamycins: 1, 1
- base-degraded thiamine salvage: 1, 1
- superpathway of (Kdo)2-lipid A biosynthesis: 1, 1
- beta-alanine biosynthesis II: 1, 2
- Carotenoid biosynthesis: 1, 2
- Geraniol degradation: 1, 1
- superpathway of seleno-compound metabolism: 1, 2
- acetyl-CoA fermentation to butanoate II: 1, 1
- Penicillin and cephalosporin biosynthesis: 1, 1
- Biosynthesis of type II polyketide products: 1, 1
- Polyketide sugar unit biosynthesis: 1, 1
- Biosynthesis of type II polyketide backbone: 1, 1
- pyruvate fermentation to acetate and lactate I: 1, 2
- superpathway of cytosolic glycolysis (plants), pyruvate dehydrogenase and TCA cycle: 1, 3
- iron reduction and absorption: 1, 0
- L-lysine biosynthesis I: 1, 0
- L-methionine biosynthesis IV (archaea): 1, 0
- assimilatory sulfate reduction II: 1, 0
- 1,3-propanediol biosynthesis (engineered): 1, 0

Biomass reaction Biomass Reaction: 0.4 Protein biosynthesis + 0.15 RNA transcription + 0.05 DNA replication + 0.05 Lipid + 0.2 Cofactor Pool + 20 H2O + 20 ATP => Biomass + 20 ADP + 20 Phosphate